De Novo Triacylglycerol Biosynthesis TG(22:2(13Z,16Z)/24:0/22:4(7Z,10Z,13Z,16Z)) (SMP0173578, PW175247)

Organism: Rattus norvegicus
Category: Metabolite Pathway / Metabolic
Propagated by homology from SMP0025030

Description:
A triglyceride (TG, triacylglycerol, TAG, or triacylglyceride) is an ester derived from glycerol and three fatty acids. Triglycerides are the main constituents of body fat in humans and other animals, as well as vegetable fat. They are also present in the blood to enable the bidirectional transference of adipose fat and blood glucose from the liver, and are a major component of human skin oils. (Wikipedia) De novo biosynthesis of triglycerides is also known as the phosphatidic acid pathway, and it is mainly associated with the liver and adipose tissue. All membrane-localized enzymes are coloured dark green in the image. First, dihydroxyacetone phosphate (or glycerone phosphate) from glycolysis is used by the cytosolic enzyme glycerol-3-phosphate dehydrogenase [NAD(+)] to synthesize sn-glycerol 3-phosphate. Second, the mitochondrial outer membrane enzyme glycerol-3-phosphate acyltransferase esterifies an acyl-group to the sn-1 position of sn-glycerol 3-phosphate to form 1-acyl-sn-glycerol 3-phosphate (lysophosphatidic acid or LPA). The next three steps are localized to the endoplasmic reticulum membrane. The enzyme 1-acyl-sn-glycerol-3-phosphate acyltransferase converts LPA into phosphatidic acid (1,2-diacyl-sn-glycerol 3-phosphate) by esterifying an acyl-group to the sn-2 position of the glycerol backbone. Next, magnesium-dependent phosphatidate phosphatase catalyzes the conversion of phosphatidic acid into diacylglycerol. Last, the enzyme diacylglycerol O-acyltransferase synthesizes triacylglycerol from diacylglycerol and a fatty acyl-CoA.

Reactions among these elements:
1. Dihydroxyacetone phosphate + NADH => Glycerol 3-phosphate + NAD; catalyst: Glycerol-3-phosphate dehydrogenase [NAD(+)], cytoplasmic
2. Docosadienoyl-CoA + Glycerol 3-phosphate => Coenzyme A + LysoPA(22:2(13Z,16Z)/0:0); catalyst: Glycerol-3-phosphate acyltransferase (Gpat2)
3. LysoPA(22:2(13Z,16Z)/0:0) + Tetracosanoyl-CoA   => Coenzyme A + PA(22:2(13Z,16Z)/24:0); catalyst: 1-Acyl-sn-glycerol-3-phosphate acyltransferase
4. PA(22:2(13Z,16Z)/24:0) + Water => DG(22:2(13Z,16Z)/24:0/0:0) + Phosphate; catalyst: Phosphatidate phosphatase
5. DG(22:2(13Z,16Z)/24:0/0:0) + Adrenoyl-CoA => TG(22:2(13Z,16Z)/24:0/22:4(7Z,10Z,13Z,16Z)) + Coenzyme A; catalyst: Diacylglycerol O-acyltransferase

Proteins:
Glycerol-3-phosphate dehydrogenase [NAD(+)], cytoplasmic (Gpd1, Q5I0F4)

Metabolites:
Adrenoyl-CoA; Coenzyme A; DG(22:2(13Z,16Z)/24:0/0:0); Dihydroxyacetone phosphate; Docosadienoyl-CoA; Glycerol 3-phosphate; Hydrogen Ion; LysoPA(22:2(13Z,16Z)/0:0); NAD; NADH; PA(22:2(13Z,16Z)/24:0); Phosphate; Tetracosanoyl-CoA  ; TG(22:2(13Z,16Z)/24:0/22:4(7Z,10Z,13Z,16Z)); Water

References:
PMID 15057822, PMID 22673903